One subsystem of Path2Models BMID000000140977, a genome-scale metabolic model of Mycobacterium avium (strain 104): 7 reactions and 4 genes.
The model assigns no subsystems; reactions are grouped by the KEGG pathway of their KEGG reaction, so a group may be only a fragment of its pathway. Arrows are two-way because the pipeline did not curate directions.

1. 3alpha,7alpha-dihydroxy-5beta-cholestanoyl-CoA 25-epimerase, EC 5.1.99.4
   (25R)-3alpha,7alpha-dihydroxy-5beta-cholestan-26-oyl-CoA(4-) <=> (25S)-3α,7α-dihydroxy-5β-cholestanoyl-CoA  (intracellular)
   Genes: MAV_0976 or MAV_1284 or MetaCyc_GH3Y_976_MONOMER
   KEGG R08739

2. 3alpha,7alpha,12alpha-trihydroxy-5beta-cholestan-26-oyl-CoA 25-epimerase, EC 5.1.99.4
   (25R)-3alpha,7alpha,12alpha-trihydroxy-5beta-cholestan-26-oyl-CoA(4-) <=> (25S)-3α,7α,12α-trihydroxy-5β-cholestanoyl-CoA  (intracellular)
   Genes: MAV_0976 or MAV_1284 or MetaCyc_GH3Y_976_MONOMER
   KEGG R08734

3. Glycocholate amidohydrolase, EC 3.5.1.24
   glycocholate + H2O <=> glycine + cholate  (intracellular)
   KEGG R05835

4. Cholate:CoA ligase (AMP-forming), EC 6.2.1.7
   diphosphate(3-) + AMP + choloyl-CoA <=> CoA + ATP + cholate  (intracellular)
   KEGG R02794

5. 3alpha,7alpha,24-trihydroxy-5beta-cholestanoyl-CoA hydro-lyase [3alpha,7alpha-dihydroxy-5beta-cholest-24-enoyl-CoA-forming], EC 4.2.1.107
   H2O + (24E)-3α,7α-dihydroxy-5β-cholest-24-enoyl-CoA <=> (24R,25R)-3α,7α,24-trihydroxy-5β-cholestanoyl CoA  (intracellular)
   Genes: MetaCyc_GH3Y_5146_MONOMER
   KEGG R04809

6. 3alpha,7alpha-Dihydroxy-5beta-cholestane:NADP+ oxidoreductase (B-specific), EC 1.1.1.213, 1.1.1.50, 1.1.1.53
   H(+) + 7alpha-hydroxy-5beta-cholestan-3-one + NADPH <=> NADP(+) + 5beta-cholestane-3alpha,7alpha-diol  (intracellular)
   KEGG R04819

7. 3alpha,7alpha,12alpha-Trihydroxy-5beta-cholestane:NADP+ oxidoreductase (B-specific), EC 1.1.1.213, 1.1.1.50, 1.1.1.53
   H(+) + 7alpha,12alpha-dihydroxy-5beta-cholestan-3-one + NADPH <=> NADP(+) + 5beta-cholestane-3alpha,7alpha,12alpha-triol  (intracellular)
   KEGG R04825

Genes: MAV_0976, MAV_1284, MetaCyc_GH3Y_976_MONOMER, MetaCyc_GH3Y_5146_MONOMER

Subsystem: Primary bile acid biosynthesis